Pathway: Metabolic pathways - Bacillus cereus NC7401 (part 1 of 8)
KEGG pathway bnc01100
Organism: Bacillus cereus NC7401 (Prokaryotes > Bacteria > Bacilli > Bacillus)
Genes are placed on KEGG's reference pathway by orthology. The organism may not use every step.
Class: Pathway map

Fatty acid biosynthesis, elongation (module M00083, complete in this genome):
1. Acetyl-[acyl-carrier protein] + Malonyl-[acyl-carrier protein] <=> Acetoacetyl-[acp]. Acetyl-[acyl-carrier protein] + Malonyl-[acyl-carrier protein] <=> Acetoacetyl-[acp] + CO2 + Acyl-carrier protein (R04355, EC 2.3.1.179). Catalysed by 3-oxoacyl-[acyl-carrier-protein] synthase II: BCN_1153.
2. Acetoacetyl-[acp] <=> (3R)-3-Hydroxybutanoyl-[acyl-carrier protein]. (3R)-3-Hydroxybutanoyl-[acyl-carrier protein] + NADP+ <=> Acetoacetyl-[acp] + NADPH + H+ (R04533, EC 1.1.1.100). Catalysed by 3-oxoacyl-[acyl-carrier protein] reductase: BCN_0171, BCN_3037, BCN_3156, BCN_3210, BCN_3365, BCN_3614, BCN_3680, BCN_4527.
3. (3R)-3-Hydroxybutanoyl-[acyl-carrier protein] <=> But-2-enoyl-[acyl-carrier protein]. (3R)-3-Hydroxybutanoyl-[acyl-carrier protein] <=> But-2-enoyl-[acyl-carrier protein] + H2O (R04428, EC 4.2.1.59). Catalysed by 3-hydroxyacyl-[acyl-carrier-protein] dehydratase: BCN_2759, BCN_5206.
4. But-2-enoyl-[acyl-carrier protein] <=> Butyryl-[acp]. Butyryl-[acp] + NAD+ <=> But-2-enoyl-[acyl-carrier protein] + NADH + H+ (R04429, EC 1.3.1.9). Catalysed by enoyl-[acyl-carrier protein] reductase I: BCN_1197. Alternatively: Butyryl-[acp] + NADP+ <=> But-2-enoyl-[acyl-carrier protein] + NADPH + H+ (R04430, EC 1.3.1.10). Catalysed by enoyl-[acyl-carrier protein] reductase I: BCN_1197.
5. Butyryl-[acp] + Malonyl-[acyl-carrier protein] <=> 3-Oxohexanoyl-[acp]. Butyryl-[acp] + Malonyl-[acyl-carrier protein] <=> 3-Oxohexanoyl-[acp] + CO2 + Acyl-carrier protein (R04952, EC 2.3.1.179). Catalysed by 3-oxoacyl-[acyl-carrier-protein] synthase II: BCN_1153.
6. 3-Oxohexanoyl-[acp] <=> (3R)-3-Hydroxyhexanoyl-[acyl-carrier protein]. (3R)-3-Hydroxyhexanoyl-[acyl-carrier protein] + NADP+ <=> 3-Oxohexanoyl-[acp] + NADPH + H+ (R04953, EC 1.1.1.100). Catalysed by 3-oxoacyl-[acyl-carrier protein] reductase: BCN_0171, BCN_3037, BCN_3156, BCN_3210, BCN_3365, BCN_3614, BCN_3680, BCN_4527.
7. (3R)-3-Hydroxyhexanoyl-[acyl-carrier protein] <=> trans-Hex-2-enoyl-[acp]. (3R)-3-Hydroxyhexanoyl-[acyl-carrier protein] <=> trans-Hex-2-enoyl-[acp] + H2O (R04954, EC 4.2.1.59). Catalysed by 3-hydroxyacyl-[acyl-carrier-protein] dehydratase: BCN_2759, BCN_5206.
8. trans-Hex-2-enoyl-[acp] <=> Hexanoyl-[acp]. Hexanoyl-[acp] + NAD+ <=> trans-Hex-2-enoyl-[acp] + NADH + H+ (R04955, EC 1.3.1.9). Catalysed by enoyl-[acyl-carrier protein] reductase I: BCN_1197. Alternatively: Hexanoyl-[acp] + NADP+ <=> trans-Hex-2-enoyl-[acp] + NADPH + H+ (R04956, EC 1.3.1.10). Catalysed by enoyl-[acyl-carrier protein] reductase I: BCN_1197.
9. Hexanoyl-[acp] + Malonyl-[acyl-carrier protein] <=> 3-Oxooctanoyl-[acp]. Hexanoyl-[acp] + Malonyl-[acyl-carrier protein] <=> 3-Oxooctanoyl-[acp] + CO2 + Acyl-carrier protein (R04957, EC 2.3.1.179). Catalysed by 3-oxoacyl-[acyl-carrier-protein] synthase II: BCN_1153.
10. 3-Oxooctanoyl-[acp] <=> (3R)-3-Hydroxyoctanoyl-[acyl-carrier protein]. (3R)-3-Hydroxyoctanoyl-[acyl-carrier protein] + NADP+ <=> 3-Oxooctanoyl-[acp] + NADPH + H+ (R04536, EC 1.1.1.100). Catalysed by 3-oxoacyl-[acyl-carrier protein] reductase: BCN_0171, BCN_3037, BCN_3156, BCN_3210, BCN_3365, BCN_3614, BCN_3680, BCN_4527.
11. (3R)-3-Hydroxyoctanoyl-[acyl-carrier protein] <=> trans-Oct-2-enoyl-[acp]. (3R)-3-Hydroxyoctanoyl-[acyl-carrier protein] <=> trans-Oct-2-enoyl-[acp] + H2O (R04537, EC 4.2.1.59). Catalysed by 3-hydroxyacyl-[acyl-carrier-protein] dehydratase: BCN_2759, BCN_5206.
12. trans-Oct-2-enoyl-[acp] <=> Octanoyl-[acp]. Octanoyl-[acp] + NAD+ <=> trans-Oct-2-enoyl-[acp] + NADH + H+ (R04958, EC 1.3.1.9). Catalysed by enoyl-[acyl-carrier protein] reductase I: BCN_1197. Alternatively: Octanoyl-[acp] + NADP+ <=> trans-Oct-2-enoyl-[acp] + NADPH + H+ (R04959, EC 1.3.1.10). Catalysed by enoyl-[acyl-carrier protein] reductase I: BCN_1197.
13. Octanoyl-[acp] + Malonyl-[acyl-carrier protein] <=> 3-Oxodecanoyl-[acp]. Octanoyl-[acp] + Malonyl-[acyl-carrier protein] <=> 3-Oxodecanoyl-[acp] + CO2 + Acyl-carrier protein (R04960, EC 2.3.1.179). Catalysed by 3-oxoacyl-[acyl-carrier-protein] synthase II: BCN_1153.
14. 3-Oxodecanoyl-[acp] <=> (3R)-3-Hydroxydecanoyl-[acyl-carrier protein]. (3R)-3-Hydroxydecanoyl-[acyl-carrier protein] + NADP+ <=> 3-Oxodecanoyl-[acp] + NADPH (R04534, EC 1.1.1.100). Catalysed by 3-oxoacyl-[acyl-carrier protein] reductase: BCN_0171, BCN_3037, BCN_3156, BCN_3210, BCN_3365, BCN_3614, BCN_3680, BCN_4527.
15. (3R)-3-Hydroxydecanoyl-[acyl-carrier protein] <=> trans-Dec-2-enoyl-[acp]. (3R)-3-Hydroxydecanoyl-[acyl-carrier protein] <=> trans-Dec-2-enoyl-[acp] + H2O (R04535, EC 4.2.1.59). Catalysed by 3-hydroxyacyl-[acyl-carrier-protein] dehydratase: BCN_2759, BCN_5206.
16. trans-Dec-2-enoyl-[acp] <=> Decanoyl-[acp]. Decanoyl-[acp] + NAD+ <=> trans-Dec-2-enoyl-[acp] + NADH + H+ (R04961, EC 1.3.1.9). Catalysed by enoyl-[acyl-carrier protein] reductase I: BCN_1197. Alternatively: Decanoyl-[acp] + NADP+ <=> trans-Dec-2-enoyl-[acp] + NADPH + H+ (R04962, EC 1.3.1.10). Catalysed by enoyl-[acyl-carrier protein] reductase I: BCN_1197.
17. Decanoyl-[acp] + Malonyl-[acyl-carrier protein] <=> 3-Oxododecanoyl-[acp]. Decanoyl-[acp] + Malonyl-[acyl-carrier protein] <=> 3-Oxododecanoyl-[acp] + CO2 + Acyl-carrier protein (R04963, EC 2.3.1.179). Catalysed by 3-oxoacyl-[acyl-carrier-protein] synthase II: BCN_1153.
18. 3-Oxododecanoyl-[acp] <=> (3R)-3-Hydroxydodecanoyl-[acyl-carrier protein]. (3R)-3-Hydroxydodecanoyl-[acyl-carrier protein] + NADP+ <=> 3-Oxododecanoyl-[acp] + NADPH + H+ (R04964, EC 1.1.1.100). Catalysed by 3-oxoacyl-[acyl-carrier protein] reductase: BCN_0171, BCN_3037, BCN_3156, BCN_3210, BCN_3365, BCN_3614, BCN_3680, BCN_4527.
19. (3R)-3-Hydroxydodecanoyl-[acyl-carrier protein] <=> trans-Dodec-2-enoyl-[acp]. (3R)-3-Hydroxydodecanoyl-[acyl-carrier protein] <=> trans-Dodec-2-enoyl-[acp] + H2O (R04965, EC 4.2.1.59). Catalysed by 3-hydroxyacyl-[acyl-carrier-protein] dehydratase: BCN_2759, BCN_5206.
20. trans-Dodec-2-enoyl-[acp] <=> Dodecanoyl-[acyl-carrier protein]. Dodecanoyl-[acyl-carrier protein] + NAD+ <=> trans-Dodec-2-enoyl-[acp] + NADH + H+ (R04724, EC 1.3.1.9). Catalysed by enoyl-[acyl-carrier protein] reductase I: BCN_1197. Alternatively: Dodecanoyl-[acyl-carrier protein] + NADP+ <=> trans-Dodec-2-enoyl-[acp] + NADPH + H+ (R04725, EC 1.3.1.10). Catalysed by enoyl-[acyl-carrier protein] reductase I: BCN_1197.
21. Dodecanoyl-[acyl-carrier protein] + Malonyl-[acyl-carrier protein] <=> 3-Oxotetradecanoyl-[acp]. Dodecanoyl-[acyl-carrier protein] + Malonyl-[acyl-carrier protein] <=> 3-Oxotetradecanoyl-[acp] + CO2 + Acyl-carrier protein (R04726, EC 2.3.1.179). Catalysed by 3-oxoacyl-[acyl-carrier-protein] synthase II: BCN_1153.
22. 3-Oxotetradecanoyl-[acp] <=> (3R)-3-Hydroxytetradecanoyl-[acyl-carrier protein]. (3R)-3-Hydroxytetradecanoyl-[acyl-carrier protein] + NADP+ <=> 3-Oxotetradecanoyl-[acp] + NADPH + H+ (R04566, EC 1.1.1.100). Catalysed by 3-oxoacyl-[acyl-carrier protein] reductase: BCN_0171, BCN_3037, BCN_3156, BCN_3210, BCN_3365, BCN_3614, BCN_3680, BCN_4527.
23. (3R)-3-Hydroxytetradecanoyl-[acyl-carrier protein] <=> trans-Tetradec-2-enoyl-[acp]. (3R)-3-Hydroxytetradecanoyl-[acyl-carrier protein] <=> trans-Tetradec-2-enoyl-[acp] + H2O (R04568, EC 4.2.1.59). Catalysed by 3-hydroxyacyl-[acyl-carrier-protein] dehydratase: BCN_2759, BCN_5206.
24. trans-Tetradec-2-enoyl-[acp] <=> Tetradecanoyl-[acp]. Tetradecanoyl-[acp] + NAD+ <=> trans-Tetradec-2-enoyl-[acp] + NADH + H+ (R04966, EC 1.3.1.9). Catalysed by enoyl-[acyl-carrier protein] reductase I: BCN_1197. Alternatively: Tetradecanoyl-[acp] + NADP+ <=> trans-Tetradec-2-enoyl-[acp] + NADPH + H+ (R04967, EC 1.3.1.10). Catalysed by enoyl-[acyl-carrier protein] reductase I: BCN_1197.
25. Tetradecanoyl-[acp] + Malonyl-[acyl-carrier protein] <=> 3-Oxohexadecanoyl-[acp]. Tetradecanoyl-[acp] + Malonyl-[acyl-carrier protein] <=> 3-Oxohexadecanoyl-[acp] + CO2 + Acyl-carrier protein (R04968, EC 2.3.1.179). Catalysed by 3-oxoacyl-[acyl-carrier-protein] synthase II: BCN_1153.
26. 3-Oxohexadecanoyl-[acp] <=> (3R)-3-Hydroxypalmitoyl-[acyl-carrier protein]. (3R)-3-Hydroxypalmitoyl-[acyl-carrier protein] + NADP+ <=> 3-Oxohexadecanoyl-[acp] + NADPH + H+ (R04543, EC 1.1.1.100). Catalysed by 3-oxoacyl-[acyl-carrier protein] reductase: BCN_0171, BCN_3037, BCN_3156, BCN_3210, BCN_3365, BCN_3614, BCN_3680, BCN_4527.
27. (3R)-3-Hydroxypalmitoyl-[acyl-carrier protein] <=> trans-Hexadec-2-enoyl-[acp]. (3R)-3-Hydroxypalmitoyl-[acyl-carrier protein] <=> trans-Hexadec-2-enoyl-[acp] + H2O (R04544, EC 4.2.1.59). Catalysed by 3-hydroxyacyl-[acyl-carrier-protein] dehydratase: BCN_2759, BCN_5206.
28. trans-Hexadec-2-enoyl-[acp] <=> Hexadecanoyl-[acp]. Hexadecanoyl-[acp] + NAD+ <=> trans-Hexadec-2-enoyl-[acp] + NADH + H+ (R04969, EC 1.3.1.9). Catalysed by enoyl-[acyl-carrier protein] reductase I: BCN_1197. Alternatively: Hexadecanoyl-[acp] + NADP+ <=> trans-Hexadec-2-enoyl-[acp] + NADPH + H+ (R04970, EC 1.3.1.10). Catalysed by enoyl-[acyl-carrier protein] reductase I: BCN_1197.

Citrate cycle (TCA cycle, Krebs cycle) (module M00009, complete in this genome):
1. Acetyl-CoA + Oxaloacetate <=> Citrate. Citrate + CoA <=> Acetyl-CoA + H2O + Oxaloacetate (R00351, EC 2.3.3.1, 2.3.3.5). Catalysed by citrate synthase: BCN_2271, BCN_4495.
2. Citrate <=> Isocitrate. Citrate <=> cis-Aconitate + H2O (R01325, EC 4.2.1.3). Catalysed by aconitate hydratase: BCN_3424. Then: Isocitrate <=> cis-Aconitate + H2O (R01900, EC 4.2.1.3). Catalysed by aconitate hydratase: BCN_3424. Alternatively: Citrate <=> Isocitrate (R01324, EC 4.2.1.3). Catalysed by aconitate hydratase: BCN_3424.
3. Isocitrate <=> 2-Oxoglutarate. Isocitrate + NADP+ <=> Oxalosuccinate + NADPH + H+ (R01899, EC 1.1.1.42). Catalysed by isocitrate dehydrogenase: BCN_4494. Then: Oxalosuccinate <=> 2-Oxoglutarate + CO2 (R00268, EC 1.1.1.42). Catalysed by isocitrate dehydrogenase: BCN_4494. Alternatively: Isocitrate + NADP+ <=> 2-Oxoglutarate + CO2 + NADPH + H+ (R00267, EC 1.1.1.42). Catalysed by isocitrate dehydrogenase: BCN_4494.
4. 2-Oxoglutarate + Enzyme N6-(lipoyl)lysine => [Dihydrolipoyllysine-residue succinyltransferase] S-succinyldihydrolipoyllysine. 2-Oxoglutarate + Thiamin diphosphate <=> 3-Carboxy-1-hydroxypropyl-ThPP + CO2 (R00621, EC 1.2.4.2). Catalysed by 2-oxoglutarate dehydrogenase E1 component: BCN_1240. Then: 3-Carboxy-1-hydroxypropyl-ThPP + Enzyme N6-(lipoyl)lysine <=> [Dihydrolipoyllysine-residue succinyltransferase] S-succinyldihydrolipoyllysine + Thiamin diphosphate (R03316, EC 1.2.4.2). Catalysed by 2-oxoglutarate dehydrogenase E1 component: BCN_1240. Alternatively: 2-Oxoglutarate + Enzyme N6-(lipoyl)lysine <=> [Dihydrolipoyllysine-residue succinyltransferase] S-succinyldihydrolipoyllysine + CO2 (R01700, EC 1.2.4.2). Catalysed by 2-oxoglutarate dehydrogenase E1 component: BCN_1240.
5. [Dihydrolipoyllysine-residue succinyltransferase] S-succinyldihydrolipoyllysine => Succinyl-CoA + Enzyme N6-(dihydrolipoyl)lysine. Succinyl-CoA + Enzyme N6-(dihydrolipoyl)lysine <=> CoA + [Dihydrolipoyllysine-residue succinyltransferase] S-succinyldihydrolipoyllysine (R02570, EC 2.3.1.61). Catalysed by 2-oxoglutarate dehydrogenase E2 component (dihydrolipoamide succinyltransferase): BCN_1239.
6. Enzyme N6-(dihydrolipoyl)lysine <=> Enzyme N6-(lipoyl)lysine. Enzyme N6-(dihydrolipoyl)lysine + NAD+ <=> Enzyme N6-(lipoyl)lysine + NADH + H+ (R07618, EC 1.8.1.4). Catalysed by dihydrolipoyl dehydrogenase: BCN_2632, BCN_3870, BCN_4076.
* Alternative to steps 4-5: 2-Oxoglutarate <=> Succinyl-CoA. 2 Reduced ferredoxin + Succinyl-CoA + CO2 + 2 H+ <=> 2 Oxidized ferredoxin + 2-Oxoglutarate + CoA (R01197, EC 1.2.7.11, 1.2.7.3). Catalysed by 2-oxoglutarate/2-oxoacid ferredoxin oxidoreductase subunit alpha: BCN_3602; 2-oxoglutarate/2-oxoacid ferredoxin oxidoreductase subunit beta: BCN_3601.
7. Succinyl-CoA <=> Succinate. ATP + Succinate + CoA <=> ADP + Orthophosphate + Succinyl-CoA (R00405, EC 6.2.1.5). Catalysed by succinyl-CoA synthetase alpha subunit: BCN_3664; succinyl-CoA synthetase beta subunit: BCN_3665. Alternatively: Succinyl-CoA + Acetate <=> Acetyl-CoA + Succinate (R10343, EC 2.8.3.18). Catalysed by succinyl-CoA:acetate CoA-transferase: BCN_1790.
8. Succinate <=> Fumarate. Quinone + Succinate <=> Hydroquinone + Fumarate (R02164, EC 1.3.5.1). Catalysed by succinate dehydrogenase flavoprotein subunit: BCN_4420; succinate dehydrogenase iron-sulfur subunit: BCN_4419; succinate dehydrogenase cytochrome b subunit: BCN_4421.
9. Fumarate <=> (S)-Malate. (S)-Malate <=> Fumarate + H2O (R01082, EC 4.2.1.2). Catalysed by fumarate hydratase, class I: BCN_0460; fumarate hydratase, class II: BCN_1707.
10. (S)-Malate <=> Oxaloacetate. (S)-Malate + NAD+ <=> Oxaloacetate + NADH + H+ (R00342, EC 1.1.1.37). Catalysed by malate dehydrogenase: BCN_4493. Alternatively: (S)-Malate + Quinone <=> Oxaloacetate + Hydroquinone (R00361, EC 1.1.5.4). Catalysed by malate dehydrogenase (quinone): BCN_2819.

Tetrahydrofolate biosynthesis, GTP => THF (module M00126, complete in this genome):
1. GTP <=> Formamidopyrimidine nucleoside triphosphate. GTP + H2O <=> Formamidopyrimidine nucleoside triphosphate (R00428, EC 3.5.4.16). Catalysed by GTP cyclohydrolase IA: BCN_1491.
2. Formamidopyrimidine nucleoside triphosphate <=> 2,5-Diaminopyrimidine nucleoside triphosphate. Formamidopyrimidine nucleoside triphosphate + H2O <=> 2,5-Diaminopyrimidine nucleoside triphosphate + Formate (R05046, EC 3.5.4.16). Catalysed by GTP cyclohydrolase IA: BCN_1491.
3. 2,5-Diaminopyrimidine nucleoside triphosphate <=> 2,5-Diamino-6-(5'-triphosphoryl-3',4'-trihydroxy-2'-oxopentyl)-amino-4-oxopyrimidine (R05048, EC 3.5.4.16). Catalysed by GTP cyclohydrolase IA: BCN_1491.
4. 2,5-Diamino-6-(5'-triphosphoryl-3',4'-trihydroxy-2'-oxopentyl)-amino-4-oxopyrimidine <=> 7,8-Dihydroneopterin 3'-triphosphate. 7,8-Dihydroneopterin 3'-triphosphate + H2O <=> 2,5-Diamino-6-(5'-triphosphoryl-3',4'-trihydroxy-2'-oxopentyl)-amino-4-oxopyrimidine (R04639, EC 3.5.4.16). Catalysed by GTP cyclohydrolase IA: BCN_1491.
5. 7,8-Dihydroneopterin 3'-triphosphate <=> Dihydroneopterin phosphate. 7,8-Dihydroneopterin 3'-triphosphate + H2O <=> Dihydroneopterin phosphate + Diphosphate (R04638, EC 3.6.1.67). Catalysed by dihydroneopterin triphosphate diphosphatase: BCN_2585.
6. Dihydroneopterin phosphate <=> 7,8-Dihydroneopterin. Reaction R04621. No gene is listed for this step.
* Alternative to steps 5-6: 7,8-Dihydroneopterin 3'-triphosphate <=> 7,8-Dihydroneopterin. 7,8-Dihydroneopterin 3'-triphosphate + 3 H2O <=> 7,8-Dihydroneopterin + 3 Orthophosphate (R04620, EC 3.1.3.1). Catalysed by alkaline phosphatase: BCN_2842, BCN_4258.
7. 7,8-Dihydroneopterin <=> 6-(Hydroxymethyl)-7,8-dihydropterin. 7,8-Dihydroneopterin <=> Glycolaldehyde + 6-(Hydroxymethyl)-7,8-dihydropterin (R03504, EC 4.1.2.25). Catalysed by 7,8-dihydroneopterin aldolase/epimerase/oxygenase: BCN_0070.
8. 6-(Hydroxymethyl)-7,8-dihydropterin <=> 6-Hydroxymethyl-7,8-dihydropterin diphosphate. ATP + 6-(Hydroxymethyl)-7,8-dihydropterin <=> AMP + 6-Hydroxymethyl-7,8-dihydropterin diphosphate (R03503, EC 2.7.6.3). Catalysed by 2-amino-4-hydroxy-6-hydroxymethyldihydropteridine diphosphokinase: BCN_0071.
9. From the product of step 7: 6-(Hydroxymethyl)-7,8-dihydropterin <=> Dihydropteroate. 6-(Hydroxymethyl)-7,8-dihydropterin + 4-Aminobenzoate <=> Dihydropteroate + H2O (R03066, EC 2.5.1.15). Catalysed by dihydropteroate synthase: BCN_0069.
10. From the product of step 8: 6-Hydroxymethyl-7,8-dihydropterin diphosphate <=> Dihydropteroate. 6-Hydroxymethyl-7,8-dihydropterin diphosphate + 4-Aminobenzoate <=> Diphosphate + Dihydropteroate (R03067, EC 2.5.1.15). Catalysed by dihydropteroate synthase: BCN_0069.
11. Dihydropteroate <=> Dihydrofolate. ATP + Dihydropteroate + L-Glutamate <=> ADP + Orthophosphate + Dihydrofolate (R02237, EC 6.3.2.12, 6.3.2.17). Catalysed by dihydrofolate synthase / folylpolyglutamate synthase: BCN_4365.
12. Dihydrofolate <=> Tetrahydrofolate. Tetrahydrofolate + NAD+ <=> Dihydrofolate + NADH + H+ (R00936, EC 1.5.1.3). Catalysed by dihydrofolate reductase: BCN_2164. Alternatively: Tetrahydrofolate + NADP+ <=> Dihydrofolate + NADPH + H+ (R00939, EC 1.5.1.3). Catalysed by dihydrofolate reductase: BCN_2164.

Pentose phosphate pathway (Pentose phosphate cycle) (module M00004, complete in this genome):
1. beta-D-Glucose 6-phosphate <=> D-Glucono-1,5-lactone 6-phosphate. beta-D-Glucose 6-phosphate + NADP+ <=> D-Glucono-1,5-lactone 6-phosphate + NADPH + H+ (R02736, EC 1.1.1.363, 1.1.1.49). Catalysed by glucose-6-phosphate 1-dehydrogenase: BCN_3204. Alternatively: beta-D-Glucose 6-phosphate + NAD+ <=> D-Glucono-1,5-lactone 6-phosphate + NADH + H+ (R10907, EC 1.1.1.363). Catalysed by glucose-6-phosphate 1-dehydrogenase: BCN_3204.
2. D-Glucono-1,5-lactone 6-phosphate <=> 6-Phospho-D-gluconate. D-Glucono-1,5-lactone 6-phosphate + H2O <=> 6-Phospho-D-gluconate (R02035, EC 3.1.1.31). Catalysed by 6-phosphogluconolactonase: BCN_3198.
3. 6-Phospho-D-gluconate <=> D-Ribulose 5-phosphate. 6-Phospho-D-gluconate + NADP+ <=> D-Ribulose 5-phosphate + CO2 + NADPH + H+ (R01528, EC 1.1.1.44). Catalysed by 6-phosphogluconate dehydrogenase: BCN_0163, BCN_3202. Alternatively: 6-Phospho-D-gluconate + NAD+ <=> D-Ribulose 5-phosphate + CO2 + NADH + H+ (R10221, EC 1.1.1.343). Catalysed by 6-phosphogluconate dehydrogenase: BCN_0163, BCN_3202.
4. D-Ribulose 5-phosphate <=> D-Xylulose 5-phosphate (R01529, EC 5.1.3.1). Catalysed by ribulose-phosphate 3-epimerase: BCN_3689.
5. From the product of step 3: D-Ribulose 5-phosphate <=> D-Ribose 5-phosphate. D-Ribose 5-phosphate <=> D-Ribulose 5-phosphate (R01056, EC 5.3.1.6). Catalysed by ribose 5-phosphate isomerase A: BCN_2652; ribose 5-phosphate isomerase B: BCN_5248.
6. D-Ribose 5-phosphate + D-Xylulose 5-phosphate <=> Sedoheptulose 7-phosphate + D-Glyceraldehyde 3-phosphate. Sedoheptulose 7-phosphate + D-Glyceraldehyde 3-phosphate <=> D-Ribose 5-phosphate + D-Xylulose 5-phosphate (R01641, EC 2.2.1.1). Catalysed by transketolase: BCN_3203, BCN_3524.
7. Sedoheptulose 7-phosphate + D-Glyceraldehyde 3-phosphate <=> D-Erythrose 4-phosphate + D-Fructose 6-phosphate (R08575, EC 2.2.1.2). Catalysed by transaldolase: BCN_0647, BCN_3201.
8. D-Erythrose 4-phosphate + D-Xylulose 5-phosphate <=> D-Fructose 6-phosphate + D-Glyceraldehyde 3-phosphate. D-Fructose 6-phosphate + D-Glyceraldehyde 3-phosphate <=> D-Erythrose 4-phosphate + D-Xylulose 5-phosphate (R01067, EC 2.2.1.1). Catalysed by transketolase: BCN_3203, BCN_3524.
9. D-Fructose 6-phosphate <=> alpha-D-Glucose 6-phosphate. alpha-D-Glucose 6-phosphate <=> D-Fructose 6-phosphate (R13199, EC 5.3.1.9). Catalysed by glucose-6-phosphate isomerase: BCN_4794.
10. alpha-D-Glucose 6-phosphate <=> beta-D-Glucose 6-phosphate (R02739, EC 5.3.1.9). Catalysed by glucose-6-phosphate isomerase: BCN_4794.

Valine/isoleucine biosynthesis, pyruvate => valine / 2-oxobutanoate => isoleucine (module M00019, complete in this genome):
1. Pyruvate <=> (S)-2-Acetolactate. (S)-2-Acetolactate + CO2 <=> 2 Pyruvate (R00226, EC 2.2.1.6). Catalysed by acetolactate synthase I/II/III large subunit: BCN_0332, BCN_0865, BCN_1375, BCN_1778; acetolactate synthase I/III small subunit: BCN_1376.
2. (S)-2-Acetolactate <=> 3-Hydroxy-3-methyl-2-oxobutanoic acid (R05071, EC 1.1.1.86). Catalysed by ketol-acid reductoisomerase: BCN_1377, BCN_1779.
3. 3-Hydroxy-3-methyl-2-oxobutanoic acid => (R)-2,3-Dihydroxy-3-methylbutanoate. (R)-2,3-Dihydroxy-3-methylbutanoate + NADP+ <=> 3-Hydroxy-3-methyl-2-oxobutanoic acid + NADPH + H+ (R04440, EC 1.1.1.86). Catalysed by ketol-acid reductoisomerase: BCN_1377, BCN_1779.
* Alternative to steps 2-3: (S)-2-Acetolactate => (R)-2,3-Dihydroxy-3-methylbutanoate. (R)-2,3-Dihydroxy-3-methylbutanoate + NADP+ <=> (S)-2-Acetolactate + NADPH + H+ (R04439, EC 1.1.1.86). Catalysed by ketol-acid reductoisomerase: BCN_1377, BCN_1779.
4. (R)-2,3-Dihydroxy-3-methylbutanoate <=> 3-Methyl-2-oxobutanoic acid. (R)-2,3-Dihydroxy-3-methylbutanoate <=> 3-Methyl-2-oxobutanoic acid + H2O (R04441, EC 4.2.1.9). Catalysed by dihydroxy-acid dehydratase: BCN_1780.
5. 3-Methyl-2-oxobutanoic acid <=> L-Valine. L-Valine + 2-Oxoglutarate <=> 3-Methyl-2-oxobutanoic acid + L-Glutamate (R01214, EC 2.6.1.42). Catalysed by branched-chain amino acid aminotransferase: BCN_1374, BCN_1777.
6. New starting compound: 2-Oxobutanoate <=> (S)-2-Aceto-2-hydroxybutanoate. Pyruvate + 2-Oxobutanoate <=> (S)-2-Aceto-2-hydroxybutanoate + CO2 (R08648, EC 2.2.1.6). Catalysed by acetolactate synthase I/II/III large subunit: BCN_0332, BCN_0865, BCN_1375, BCN_1778; acetolactate synthase I/III small subunit: BCN_1376.
7. (S)-2-Aceto-2-hydroxybutanoate <=> (R)-3-Hydroxy-3-methyl-2-oxopentanoate (R05069, EC 1.1.1.86). Catalysed by ketol-acid reductoisomerase: BCN_1377, BCN_1779.
8. (R)-3-Hydroxy-3-methyl-2-oxopentanoate => (R)-2,3-Dihydroxy-3-methylpentanoate. (R)-2,3-Dihydroxy-3-methylpentanoate + NADP+ <=> (R)-3-Hydroxy-3-methyl-2-oxopentanoate + NADPH + H+ (R05068, EC 1.1.1.86). Catalysed by ketol-acid reductoisomerase: BCN_1377, BCN_1779.
9. (R)-2,3-Dihydroxy-3-methylpentanoate <=> (S)-3-Methyl-2-oxopentanoic acid. (R)-2,3-Dihydroxy-3-methylpentanoate <=> (S)-3-Methyl-2-oxopentanoic acid + H2O (R05070, EC 4.2.1.9). Catalysed by dihydroxy-acid dehydratase: BCN_1780.
10. (S)-3-Methyl-2-oxopentanoic acid <=> L-Isoleucine. L-Isoleucine + 2-Oxoglutarate <=> (S)-3-Methyl-2-oxopentanoic acid + L-Glutamate (R02199, EC 2.6.1.42). Catalysed by branched-chain amino acid aminotransferase: BCN_1374, BCN_1777.

De novo purine biosynthesis, PRPP + glutamine => IMP (module M00048, complete in this genome):
1. 5-Phospho-alpha-D-ribose 1-diphosphate + L-Glutamine <=> 5-Phosphoribosylamine. 5-Phosphoribosylamine + Diphosphate + L-Glutamate <=> L-Glutamine + 5-Phospho-alpha-D-ribose 1-diphosphate + H2O (R01072, EC 2.4.2.14). Catalysed by amidophosphoribosyltransferase: BCN_0291.
2. 5-Phosphoribosylamine <=> 5'-Phosphoribosylglycinamide. ATP + 5-Phosphoribosylamine + Glycine <=> ADP + Orthophosphate + 5'-Phosphoribosylglycinamide (R04144, EC 6.3.4.13). Catalysed by phosphoribosylamine---glycine ligase: BCN_0296.
3. 5'-Phosphoribosylglycinamide <=> 5'-Phosphoribosyl-N-formylglycinamide. 10-Formyltetrahydrofolate + 5'-Phosphoribosylglycinamide <=> Tetrahydrofolate + 5'-Phosphoribosyl-N-formylglycinamide (R04325, EC 2.1.2.2). Catalysed by phosphoribosylglycinamide formyltransferase 1: BCN_0293.
4. 5'-Phosphoribosyl-N-formylglycinamide <=> 2-(Formamido)-N1-(5'-phosphoribosyl)acetamidine. ATP + 5'-Phosphoribosyl-N-formylglycinamide + L-Glutamine + H2O <=> ADP + Orthophosphate + 2-(Formamido)-N1-(5'-phosphoribosyl)acetamidine + L-Glutamate (R04463, EC 6.3.5.3). Catalysed by phosphoribosylformylglycinamidine synthase subunit PurS: BCN_0288; phosphoribosylformylglycinamidine synthase subunit PurQ / glutaminase: BCN_0289; phosphoribosylformylglycinamidine synthase subunit PurL: BCN_0290.
5. 2-(Formamido)-N1-(5'-phosphoribosyl)acetamidine <=> Aminoimidazole ribotide. ATP + 2-(Formamido)-N1-(5'-phosphoribosyl)acetamidine <=> ADP + Orthophosphate + Aminoimidazole ribotide (R04208, EC 6.3.3.1). Catalysed by phosphoribosylformylglycinamidine cyclo-ligase: BCN_0292.
6. Aminoimidazole ribotide <=> 5-Carboxyamino-1-(5-phospho-D-ribosyl)imidazole. ATP + Aminoimidazole ribotide + HCO3- <=> ADP + Orthophosphate + 5-Carboxyamino-1-(5-phospho-D-ribosyl)imidazole (R07404, EC 6.3.4.18). Catalysed by 5-(carboxyamino)imidazole ribonucleotide synthase: BCN_0285.
7. 5-Carboxyamino-1-(5-phospho-D-ribosyl)imidazole <=> 1-(5-Phospho-D-ribosyl)-5-amino-4-imidazolecarboxylate (R07405, EC 5.4.99.18). Catalysed by 5-(carboxyamino)imidazole ribonucleotide mutase: BCN_0284.
8. 1-(5-Phospho-D-ribosyl)-5-amino-4-imidazolecarboxylate <=> 1-(5'-Phosphoribosyl)-5-amino-4-(N-succinocarboxamide)-imidazole. ATP + 1-(5-Phospho-D-ribosyl)-5-amino-4-imidazolecarboxylate + L-Aspartate <=> ADP + Orthophosphate + 1-(5'-Phosphoribosyl)-5-amino-4-(N-succinocarboxamide)-imidazole (R04591, EC 6.3.2.6). Catalysed by phosphoribosylaminoimidazole-succinocarboxamide synthase: BCN_0287.
9. 1-(5'-Phosphoribosyl)-5-amino-4-(N-succinocarboxamide)-imidazole <=> 1-(5'-Phosphoribosyl)-5-amino-4-imidazolecarboxamide. 1-(5'-Phosphoribosyl)-5-amino-4-(N-succinocarboxamide)-imidazole <=> Fumarate + 1-(5'-Phosphoribosyl)-5-amino-4-imidazolecarboxamide (R04559, EC 4.3.2.2). Catalysed by adenylosuccinate lyase: BCN_0286.
10. 1-(5'-Phosphoribosyl)-5-amino-4-imidazolecarboxamide <=> 1-(5'-Phosphoribosyl)-5-formamido-4-imidazolecarboxamide. 10-Formyltetrahydrofolate + 1-(5'-Phosphoribosyl)-5-amino-4-imidazolecarboxamide <=> Tetrahydrofolate + 1-(5'-Phosphoribosyl)-5-formamido-4-imidazolecarboxamide (R04560, EC 2.1.2.3). Catalysed by phosphoribosylaminoimidazolecarboxamide formyltransferase / IMP cyclohydrolase: BCN_0294.
11. 1-(5'-Phosphoribosyl)-5-formamido-4-imidazolecarboxamide <=> IMP. IMP + H2O <=> 1-(5'-Phosphoribosyl)-5-formamido-4-imidazolecarboxamide (R01127, EC 3.5.4.10). Catalysed by phosphoribosylaminoimidazolecarboxamide formyltransferase / IMP cyclohydrolase: BCN_0294.

Methionine salvage pathway (module M00034, complete in this genome):
1. L-Methionine <=> S-Adenosyl-L-methionine. Orthophosphate + Diphosphate + S-Adenosyl-L-methionine <=> ATP + L-Methionine + H2O (R00177, EC 2.5.1.6). Catalysed by S-adenosylmethionine synthetase: BCN_4676.
2. S-Adenosyl-L-methionine <=> S-Adenosylmethioninamine. S-Adenosyl-L-methionine + H+ <=> S-Adenosylmethioninamine + CO2 (R00178, EC 4.1.1.50). Catalysed by S-adenosylmethionine decarboxylase: BCN_4481, BCN_5129.
3. S-Adenosylmethioninamine <=> 5'-Methylthioadenosine. S-Adenosylmethioninamine + Putrescine <=> 5'-Methylthioadenosine + Spermidine (R01920, EC 2.5.1.16). Catalysed by spermidine synthase: BCN_5128, BCN_5298.
4. 5'-Methylthioadenosine <=> 5-Methylthio-D-ribose. 5'-Methylthioadenosine + H2O <=> Adenine + 5-Methylthio-D-ribose (R01401, EC 3.2.2.9). Catalysed by adenosylhomocysteine nucleosidase: BCN_2436, BCN_2726, BCN_4284.
5. 5-Methylthio-D-ribose <=> S-Methyl-5-thio-D-ribose 1-phosphate. ATP + 5-Methylthio-D-ribose <=> ADP + S-Methyl-5-thio-D-ribose 1-phosphate (R04143, EC 2.7.1.100). Catalysed by 5-methylthioribose kinase: BCN_0360, BCN_3941.
* Alternative to steps 4-5: 5'-Methylthioadenosine <=> S-Methyl-5-thio-D-ribose 1-phosphate. 5'-Methylthioadenosine + Orthophosphate <=> Adenine + S-Methyl-5-thio-D-ribose 1-phosphate (R01402, EC 2.4.2.28). Catalysed by purine-nucleoside/S-methyl-5'-thioadenosine phosphorylase / adenosine deaminase: BCN_3733.
6. S-Methyl-5-thio-D-ribose 1-phosphate <=> S-Methyl-5-thio-D-ribulose 1-phosphate (R04420, EC 5.3.1.23). Catalysed by methylthioribose-1-phosphate isomerase: BCN_0361, BCN_3940.
7. S-Methyl-5-thio-D-ribulose 1-phosphate <=> 2,3-Diketo-5-methylthiopentyl-1-phosphate. S-Methyl-5-thio-D-ribulose 1-phosphate <=> 2,3-Diketo-5-methylthiopentyl-1-phosphate + H2O (R07392, EC 4.2.1.109). Catalysed by methylthioribulose-1-phosphate dehydratase: BCN_1305, BCN_3950.
8. 2,3-Diketo-5-methylthiopentyl-1-phosphate <=> 2-Hydroxy-3-keto-5-methylthiopentenyl-1-phosphate (R07393, EC 5.3.2.5). Catalysed by 2,3-diketo-5-methylthiopentyl-1-phosphate enolase: BCN_3948.
9. 2-Hydroxy-3-keto-5-methylthiopentenyl-1-phosphate <=> 1,2-Dihydroxy-5-(methylthio)pent-1-en-3-one. 2-Hydroxy-3-keto-5-methylthiopentenyl-1-phosphate + H2O <=> 1,2-Dihydroxy-5-(methylthio)pent-1-en-3-one + Orthophosphate (R07394, EC 3.1.3.87). Catalysed by 2-hydroxy-3-keto-5-methylthiopentenyl-1-phosphate phosphatase: BCN_3949.
10. 1,2-Dihydroxy-5-(methylthio)pent-1-en-3-one <=> 4-Methylthio-2-oxobutanoic acid. 1,2-Dihydroxy-5-(methylthio)pent-1-en-3-one + Oxygen <=> 4-Methylthio-2-oxobutanoic acid + Formate (R07364, EC 1.13.11.54). Catalysed by 1,2-dihydroxy-3-keto-5-methylthiopentene dioxygenase: BCN_3951.
11. 4-Methylthio-2-oxobutanoic acid => L-Methionine. L-Glutamine + 4-Methylthio-2-oxobutanoic acid <=> 2-Oxoglutaramate + L-Methionine (R12507, EC 2.6.1.117). Catalysed by L-glutamine---4-(methylsulfanyl)-2-oxobutanoate aminotransferase: BCN_3947.

Glycolysis (Embden-Meyerhof pathway), glucose => pyruvate (module M00001, complete in this genome):
1. alpha-D-Glucose <=> alpha-D-Glucose 6-phosphate. ATP + alpha-D-Glucose <=> ADP + alpha-D-Glucose 6-phosphate (R01786, EC 2.7.1.2). Catalysed by glucokinase: BCN_1920, BCN_4176.
2. alpha-D-Glucose 6-phosphate <=> D-Fructose 6-phosphate. Reaction R13199 (BCN_4794), as in step 9 of module M00004.
3. D-Fructose 6-phosphate <=> D-Fructose 1,6-bisphosphate. ATP + D-Fructose 6-phosphate <=> ADP + D-Fructose 1,6-bisphosphate (R00756, EC 2.7.1.11). Catalysed by 6-phosphofructokinase 1: BCN_4501.
4. D-Fructose 1,6-bisphosphate <=> Glycerone phosphate + D-Glyceraldehyde 3-phosphate (R01068, EC 4.1.2.13). Catalysed by fructose-bisphosphate aldolase, class II: BCN_5265.
5. Glycerone phosphate <=> D-Glyceraldehyde 3-phosphate. D-Glyceraldehyde 3-phosphate <=> Glycerone phosphate (R01015, EC 5.3.1.1). Catalysed by triosephosphate isomerase (TIM): BCN_5035.
